Fatty Acid Biosynthesis FASII in Leptospira interrogans serovar Lai str. 56601
Subsystem of Leptospira interrogans serovar Lai str. 56601 SEED model (ModelSEED/ProjectNotebooks), a genome-scale metabolic model of Leptospira interrogans serovar Lai str. 56601. It holds 10 reactions and 7 genes.

1. (3R)-3-Hydroxydecanoyl-[acyl-carrier-protein]:NADP+ oxidoreductase (rxn05338), EC 1.1.1.100
   NADP + (R)-3-Hydroxydecanoyl-[acyl-carrier protein] <-> NADPH + H+ + 3-oxodecanoyl-acp  (cytosol)
   Genes: peg.4442

2. (3R)-3-Hydroxyoctanoyl-[acyl-carrier-protein]:NADP+ oxidoreductase (rxn05341), EC 1.1.1.100
   NADP + (R)-3-Hydroxyoctanoyl-[acyl-carrier protein] <-> NADPH + H+ + 3-oxooctanoyl-acp  (cytosol)
   Genes: peg.4442

3. (3R)-3-Hydroxydodecanoyl-[acyl-carrier-protein]:NADP+ oxidoreductase (rxn05340), EC 1.1.1.100
   NADP + D-3-Hydroxydodecanoyl-[acp] <-> NADPH + H+ + 3-oxododecanoyl-acp  (cytosol)
   Genes: peg.4442

4. CoA:apo-[acyl-carrier-protein] pantetheinephosphotransferase (rxn06023), EC 2.7.8.7
   CoA + apo-ACP <-> Adenosine 3-5-bisphosphate + ACP  (cytosol)
   Genes: peg.3301

5. (3R)-3-Hydroxytetradecanoyl-[acyl-carrier-protein]:NADP+ (rxn05342), EC 1.1.1.100
   NADP + HMA <-> NADPH + H+ + 3-oxotetradecanoyl-acp  (cytosol)
   Genes: peg.4442

6. (3R)-3-Hydroxyhexanoyl-[acyl-carrier-protein]:NADP+ oxidoreductase (rxn05337), EC 1.1.1.100
   NADP + D-3-Hydroxyhexanoyl-[acp] <-> NADPH + H+ + 3-Oxohexanoyl-[acp]  (cytosol)
   Genes: peg.4442

7. (3R)-3-Hydroxypalmitoyl-[acyl-carrier-protein]:NADP+ oxidoreductase (rxn05336), EC 1.1.1.100
   NADP + R-3-hydroxypalmitoyl-acyl-carrierprotein- <-> NADPH + H+ + 3-oxohexadecanoyl-acp  (cytosol)
   Genes: peg.4442

8. (3R)-3-Hydroxybutanoyl-[acyl-carrier protein]:NADP+ oxidoreductase (rxn05339), EC 1.1.1.100
   NADP + (R)-3-Hydroxybutanoyl-[acyl-carrier protein] <-> NADPH + H+ + Acetoacetyl-ACP  (cytosol)
   Genes: peg.4442

9. Acetyl-CoA:carbon-dioxide ligase (ADP-forming) (rxn06673), EC 6.4.1.2
   Acetyl-CoA + Carboxybiotin-carboxyl-carrier protein <-> Malonyl-CoA + Holo-[carboxylase]  (cytosol)
   Genes: peg.2433

10. biotin-carboxyl-carrier-protein:carbon-dioxide ligase (ADP-forming) (rxn06672), EC 6.3.4.14
   ATP + H2CO3 + Holo-[carboxylase] <-> ADP + Phosphate + H+ + Carboxybiotin-carboxyl-carrier protein  (cytosol)
   Genes: (peg.2432 and peg.832) or (peg.2735 and peg.2736 and peg.832)

Genes: peg.4442, peg.2433, peg.3301, peg.2432, peg.832, peg.2735, peg.2736